One carbon pool by folate in an organism or community that the file does not name
Subsystem of model_bm_6 (elifesciences-publications/Brugia_metabolic_network), a genome-scale metabolic model of an organism or community that the file does not name. It holds 15 reactions.
The model file names no subsystems; reactions are grouped by the subsystem or pathway that their identifiers have in BiGG, VMH, KEGG or MetaCyc, so a group may be only a fragment of its pathway.

1. 5,6,7,8-tetrahydrofolate:NAD+ oxidoreductase
   2 NADH + 2 H+ + Folate → 2 NAD+ + Tetrahydrofolate  (compartment w)

2. 5,6,7,8-tetrahydrofolate:NAD+ oxidoreductase
   NAD+ + Tetrahydrofolate ⇌ NADH + H+ + Dihydrofolate  (compartment w)

3. 5,6,7,8-tetrahydrofolate:NADP+ oxidoreductase
   NADP+ + Tetrahydrofolate ⇌ NADPH + H+ + Dihydrofolate  (compartment w)

4. rxn03005
   H2O + 5,10-Methenyltetrahydrofolate + 5'-Phosphoribosylglycinamide ⇌ H+ + Tetrahydrofolate + 5'-Phosphoribosyl-N-formylglycinamide  (compartment w)

5. 5,6,7,8-tetrahydrofolate:NADP+ oxidoreductase
   2 NADPH + 2 H+ + Folate → 2 NADP+ + Tetrahydrofolate  (compartment w)

6. 5,10-methylenetetrahydrofolate:NADP+ oxidoreductase
   NADP+ + 5,10-Methylenetetrahydrofolate ⇌ NADPH + 5,10-Methenyltetrahydrofolate  (compartment w)

7. 5,10-Methenyltetrahydrofolate 5-hydrolase (decyclizing)
   H2O + 5,10-Methenyltetrahydrofolate ⇌ H+ + 10-Formyltetrahydrofolate  (compartment w)

8. 5-methyltetrahydrofolate:NADP+ oxidoreductase
   NADP+ + 5-Methyltetrahydrofolate ⇌ NADPH + H+ + 5,10-Methylenetetrahydrofolate  (cytosol)

9. 5-methyltetrahydrofolate:NAD+ oxidoreductase
   NAD+ + 5-Methyltetrahydrofolate ⇌ NADH + H+ + 5,10-Methylenetetrahydrofolate  (cytosol)

10. 5,6,7,8-tetrahydrofolate:NAD+ oxidoreductase
   NAD+ + Tetrahydrofolate ⇌ NADH + H+ + Dihydrofolate  (cytosol)

11. 5,6,7,8-tetrahydrofolate:NADP+ oxidoreductase
   NADP+ + Tetrahydrofolate ⇌ NADPH + H+ + Dihydrofolate  (cytosol)

12. dihydrofolate:NAD+ oxidoreductase
   NAD+ + Dihydrofolate ⇌ NADH + H+ + Folate  (cytosol)

13. 5,6,7,8-tetrahydrofolate:NAD+ oxidoreductase
   2 NADH + 2 H+ + Folate → 2 NAD+ + Tetrahydrofolate  (cytosol)

14. 5,6,7,8-tetrahydrofolate:NADP+ oxidoreductase
   2 NADPH + 2 H+ + Folate → 2 NADP+ + Tetrahydrofolate  (cytosol)

15. dihydrofolate:NADP+ oxidoreductase
   NADP+ + Dihydrofolate ⇌ NADPH + H+ + Folate  (cytosol)